blankName (saracardoso/Metabolic_Models): Beta oxidation of even-chain fatty acids (peroxisomal)
Organism: Homo sapiens
50 reactions and 9 genes.

- 12,15,18,21-tetracosatetraenoyl-CoA + 11 CoA + 11 H2O + 11 NAD+ + 7 O2 => 12 acetyl-CoA + 11 H+ + 7 H2O2 + 11 NADH in the peroxisome. MAR03053, no gene assigned.
- (9Z,12Z,15Z,18Z,21Z)-tetracosapentaenoyl-CoA + 11 CoA + 11 H2O + 11 NAD+ + 6 O2 => 12 acetyl-CoA + 11 H+ + 6 H2O2 + 11 NADH in the peroxisome. MAR03054, no gene assigned. Closed in the default model.
- (9Z,12Z,15Z,18Z)-tetracosatetraenoyl-CoA + 11 CoA + 11 H2O + 11 NAD+ + 11 O2 => 12 acetyl-CoA + 3 H+ + 11 H2O2 + 11 NADH in the peroxisome. MAR03055, no gene assigned. Closed in the default model.
- hexacosanoyl-CoA + O2 => (2E)-hexacosenoyl-CoA + H2O2 in the peroxisome. MAR03057 (EC 1.3.3.6), encoded by ACOX3 or ACOX1. PMID 7876265, 17458872.
- (2E)-hexacosenoyl-CoA + H2O => 3-hydroxyhexacosanoyl-CoA in the peroxisome. MAR03058 (EC 4.2.1.17), encoded by HADHA and EHHADH and ECI1 and ECI2. PMID 16385454, 8902629, 9089413.
- 3-hydroxyhexacosanoyl-CoA + NAD+ => 3-oxohexacosanoyl-CoA + H+ + NADH in the peroxisome. MAR03059 (EC 1.1.1.35, 1.1.1.211), encoded by ACAA1 and EHHADH and HSD17B4. PMID 16385454, 8902629, 9089413.
- 3-oxohexacosanoyl-CoA + CoA => acetyl-CoA + tetracosanoyl-CoA in the peroxisome. MAR03060 (EC 2.3.1.16), encoded by ACAA1 and MYO5B. PMID 1679347.
- O2 + tetracosanoyl-CoA => (2E)-tetracosenoyl-CoA + H2O2 in the peroxisome. MAR03062 (EC 1.3.3.6), encoded by ACOX3 or ACOX1.
- (2E)-tetracosenoyl-CoA + H2O => 3-hydroxytetracosanoyl-CoA in the peroxisome. MAR03063 (EC 4.2.1.17), encoded by HADHA and EHHADH and ECI1 and ECI2.
- 3-hydroxytetracosanoyl-CoA + NAD+ => 3-oxotetracosanoyl-CoA + H+ + NADH in the peroxisome. MAR03064 (EC 1.1.1.35, 1.1.1.211), encoded by ACAA1 and EHHADH and HSD17B4.
- 3-oxotetracosanoyl-CoA + CoA => acetyl-CoA + docosanoyl-CoA in the peroxisome. MAR03065 (EC 2.3.1.16), encoded by ACAA1 and MYO5B.
- docosanoyl-CoA + O2 => (2E)-docosenoyl-CoA + H2O2 in the peroxisome. MAR03066 (EC 1.3.3.6), encoded by ACOX3 or ACOX1.
- (2E)-docosenoyl-CoA + H2O => 3-hydroxydocosanoyl-CoA in the peroxisome. MAR03067 (EC 4.2.1.17), encoded by HADHA and EHHADH and ECI1 and ECI2.
- 3-hydroxydocosanoyl-CoA + NAD+ => 3-oxodocosanoyl-CoA + H+ + NADH in the peroxisome. MAR03068 (EC 1.1.1.35, 1.1.1.211), encoded by ACAA1 and EHHADH and HSD17B4.
- 3-oxodocosanoyl-CoA + CoA => acetyl-CoA + eicosanoyl-CoA in the peroxisome. MAR03069 (EC 2.3.1.16), encoded by ACAA1 and MYO5B.
- eicosanoyl-CoA + O2 => (2E)-eicosenoyl-CoA + H2O2 in the peroxisome. MAR03070 (EC 1.3.3.6), encoded by ACOX3 or ACOX1.
- (2E)-eicosenoyl-CoA + H2O => 3-hydroxyeicosanoyl-CoA in the peroxisome. MAR03071 (EC 4.2.1.17), encoded by HADHA and EHHADH and ECI1 and ECI2.
- 3-hydroxyeicosanoyl-CoA + NAD+ => 3-oxoeicosanoyl-CoA + H+ + NADH in the peroxisome. MAR03072 (EC 1.1.1.35, 1.1.1.211), encoded by ACAA1 and EHHADH and HSD17B4.
- 3-oxoeicosanoyl-CoA + CoA => acetyl-CoA + stearoyl-CoA in the peroxisome. MAR03073 (EC 2.3.1.16), encoded by ACAA1 and MYO5B.
- O2 + stearoyl-CoA => (2E)-octadecenoyl-CoA + H2O2 in the peroxisome. MAR03074 (EC 1.3.3.6), encoded by ACOX3 or ACOX1.
- (2E)-octadecenoyl-CoA + H2O => 3-hydroxyoctadecanoyl-CoA in the peroxisome. MAR03075 (EC 4.2.1.17), encoded by HADHA and EHHADH and ECI1 and ECI2.
- 3-hydroxyoctadecanoyl-CoA + NAD+ => 3-oxooctadecanoyl-CoA + H+ + NADH in the peroxisome. MAR03076 (EC 1.1.1.35, 1.1.1.211), encoded by ACAA1 and EHHADH and HSD17B4.
- 3-oxooctadecanoyl-CoA + CoA => acetyl-CoA + palmitoyl-CoA in the peroxisome. MAR03077 (EC 2.3.1.16), encoded by ACAA1 and MYO5B.
- O2 + palmitoyl-CoA => (2E)-hexadecenoyl-CoA + H2O2 in the peroxisome. MAR03078 (EC 1.3.3.6), encoded by ACOX3 or ACOX1. PMID 17603022, 6240978, 7876265. Closed in the default model.
- (2E)-hexadecenoyl-CoA + H2O => (S)-3-hydroxyhexadecanoyl-CoA in the peroxisome. MAR03079 (EC 4.2.1.17), encoded by HADHA and EHHADH and ECI1 and ECI2. PMID 8012501, 8188243.
- (S)-3-hydroxyhexadecanoyl-CoA + NAD+ => 3-oxopalmitoyl-CoA + H+ + NADH in the peroxisome. MAR03080 (EC 1.1.1.35, 1.1.1.211), encoded by ACAA1 and EHHADH and HSD17B4. PMID 10231530, 10329704, 1550553, 1651711, 7150615, 8188243, 8687463, 9553139.
- 3-oxopalmitoyl-CoA + CoA => acetyl-CoA + myristoyl-CoA in the peroxisome. MAR03081 (EC 2.3.1.16), encoded by ACAA1 and MYO5B. PMID 10706581, 1121274, 1679347, 3194209, 6378901, 8241273.
- myristoyl-CoA + O2 => (2E)-tetradecenoyl-CoA + H2O2 in the peroxisome. MAR03082 (EC 1.3.3.6), encoded by ACOX3 or ACOX1. PMID 17603022, 6240978, 7876265.
- (2E)-tetradecenoyl-CoA + H2O => (S)-3-hydroxytetradecanoyl-CoA in the peroxisome. MAR03083 (EC 4.2.1.17), encoded by HADHA and EHHADH and ECI1 and ECI2. PMID 8012501, 8188243.
- (S)-3-hydroxytetradecanoyl-CoA + NAD+ => 3-oxotetradecanoyl-CoA + H+ + NADH in the peroxisome. MAR03084 (EC 1.1.1.35, 1.1.1.211), encoded by ACAA1 and EHHADH and HSD17B4. PMID 10231530, 10329704, 1550553, 1651711, 7150615, 8188243, 8687463, 9553139.
- 3-oxotetradecanoyl-CoA + CoA => acetyl-CoA + lauroyl-CoA in the peroxisome. MAR03085 (EC 2.3.1.16), encoded by ACAA1 and MYO5B. PMID 1121274, 1679347, 3194209, 6378901, 8241273.
- lauroyl-CoA + O2 => (2E)-dodecenoyl-CoA + H2O2 in the peroxisome. MAR03086 (EC 1.3.3.6), encoded by ACOX3 or ACOX1. PMID 17603022, 6240978, 7876265. Closed in the default model.
- (2E)-dodecenoyl-CoA + H2O => (S)-3-hydroxydodecanoyl-CoA in the peroxisome. MAR03087 (EC 4.2.1.17), encoded by HADHA and EHHADH and ECI1 and ECI2. PMID 8012501, 8188243.
- (S)-3-hydroxydodecanoyl-CoA + NAD+ => 3-oxododecanoyl-CoA + H+ + NADH in the peroxisome. MAR03088 (EC 1.1.1.35, 1.1.1.211), encoded by ACAA1 and EHHADH and HSD17B4. PMID 10231530, 10329704, 1550553, 1651711, 7150615, 8188243, 8687463, 9553139.
- 3-oxododecanoyl-CoA + CoA => acetyl-CoA + decanoyl-CoA in the peroxisome. MAR03089 (EC 2.3.1.16), encoded by ACAA1 and MYO5B. PMID 1121274, 1679347, 3194209, 6378901, 8241273.
- decanoyl-CoA + O2 => (2E)-decenoyl-CoA + H2O2 in the peroxisome. MAR03090 (EC 1.3.3.6), encoded by ACOX3 or ACOX1. PMID 17603022, 6240978, 7876265. Closed in the default model.
- (2E)-decenoyl-CoA + H2O => (S)-hydroxydecanoyl-CoA in the peroxisome. MAR03091 (EC 4.2.1.17), encoded by HADHA and EHHADH and ECI1 and ECI2. PMID 8012501, 8188243.
- (S)-hydroxydecanoyl-CoA + NAD+ => 3-oxodecanoyl-CoA + H+ + NADH in the peroxisome. MAR03092 (EC 1.1.1.35, 1.1.1.211), encoded by ACAA1 and EHHADH and HSD17B4. PMID 10231530, 10329704, 1550553, 1651711, 7150615, 8188243, 8687463, 9553139.
- 3-oxodecanoyl-CoA + CoA => acetyl-CoA + octanoyl-CoA in the peroxisome. MAR03093 (EC 2.3.1.16), encoded by ACAA1 and MYO5B. PMID 1121274, 1679347, 3194209, 6378901, 8241273.
- O2 + octanoyl-CoA => (2E)-octenoyl-CoA + H2O2 in the peroxisome. MAR03094 (EC 1.3.3.6), encoded by ACOX3 or ACOX1. PMID 13295225, 3597357.
- (2E)-octenoyl-CoA + H2O => (S)-hydroxyoctanoyl-CoA in the peroxisome. MAR03095 (EC 4.2.1.17), encoded by HADHA and EHHADH and ECI1 and ECI2. PMID 8012501, 8188243, 13295248.
- (S)-hydroxyoctanoyl-CoA + NAD+ => 3-oxooctanoyl-CoA + H+ + NADH in the peroxisome. MAR03096 (EC 1.1.1.35, 1.1.1.211), encoded by ACAA1 and EHHADH and HSD17B4. PMID 10231530, 10329704, 1550553, 1651711, 7150615, 8188243, 8687463, 9553139, 8687463.
- 3-oxooctanoyl-CoA + CoA => acetyl-CoA + hexanoyl-CoA in the peroxisome. MAR03097 (EC 2.3.1.16), encoded by ACAA1 and MYO5B. PMID 1121274, 1679347, 3194209, 6378901, 8241273, 1550553.
- hexanoyl-CoA + O2 => (2E)-hexenoyl-CoA + H2O2 in the peroxisome. MAR03098 (EC 1.3.3.6), encoded by ACOX3 or ACOX1. PMID 13295225, 3597357.
- (2E)-hexenoyl-CoA + H2O => (S)-hydroxyhexanoyl-CoA in the peroxisome. MAR03099 (EC 4.2.1.17), encoded by HADHA and EHHADH and ECI1 and ECI2. PMID 8012501, 8188243.
- (S)-hydroxyhexanoyl-CoA + NAD+ => 3-oxohexanoyl-CoA + H+ + NADH in the peroxisome. MAR03100 (EC 1.1.1.35, 1.1.1.211), encoded by ACAA1 and EHHADH and HSD17B4. PMID 10231530, 10329704, 1550553, 1651711, 7150615, 8188243, 8687463, 9553139, 8687463.
- 3-oxohexanoyl-CoA + CoA => acetyl-CoA + butyryl-CoA in the peroxisome. MAR03101 (EC 2.3.1.16), encoded by ACAA1 and MYO5B. PMID 10806397, 1121274, 1679347, 1735445, 1979337, 2048733, 3194209, 6378901, 8241273, 1550553.
- butyryl-CoA + O2 => crotonyl-CoA + H2O2 in the peroxisome. MAR03102 (EC 1.3.3.6), encoded by ACOX3 or ACOX1. PMID 13295225, 3597357.
- crotonyl-CoA + H2O => (S)-3-hydroxybutyryl-CoA in the peroxisome. MAR03103 (EC 4.2.1.17), encoded by HADHA and EHHADH and ECI1 and ECI2. PMID 1735445, 8012501, 8188243, 13295248.
- (S)-3-hydroxybutyryl-CoA + NAD+ => acetoacetyl-CoA + H+ + NADH in the peroxisome. MAR03104 (EC 1.1.1.35, 1.1.1.211), encoded by ACAA1 and EHHADH and HSD17B4. PMID 10231530, 10329704, 1651711, 1735445, 6773478, 7150615, 8188243, 8687463, 9553139, 8687463, 10231530.